One subsystem of draft (petemeng/metagenomics-best-practices), a genome-scale metabolic model of an organism or community that the file does not name: 3 reactions and 2 genes.
The model file names no subsystems; reactions are grouped by the subsystem or pathway that their identifiers have in BiGG, VMH, KEGG or MetaCyc, so a group may be only a fragment of its pathway.

1. Fatty acid  CoA ligase  tetradecanoate
   ATP + CoA + Tetradecanoate (n-C14:0) → AMP + Diphosphate + Tetradecanoyl-CoA (n-C14:0CoA)  (cytosol)
   Genes: SGB_021__k141_42656_9

2. 3 hydroxyacyl CoA dehydratase  3 hydroxybutanoyl CoA
   (S)-3-Hydroxybutanoyl-CoA ⇌ (R)-3-Hydroxybutyryl-CoA  (cytosol)
   Genes: SGB_021__k141_25422_3

3. R hydroxy acyl CoA thioesterase  C40
   (R)-3-Hydroxybutyryl-CoA + H2O → (R)-3-Hydroxybutanoate + CoA + H+  (cytosol)

Subsystem: Fatty Acid Degradation